Organism: Homo sapiens
Category: Metabolic

## Summary
A triglyceride (TG, triacylglycerol, TAG, or triacylglyceride) is an ester derived from glycerol and three fatty acids. Triglycerides are the main constituents of body fat in humans and other animals, as well as vegetable fat. They are also present in the blood to enable the bidirectional transference of adipose fat and blood glucose from the liver, and are a major component of human skin oils. (Wikipedia) De novo biosynthesis of triglycerides is also known as the phosphatidic acid pathway, and it is mainly associated with the liver and adipose tissue. All membrane-localized enzymes are coloured dark green in the image. First, dihydroxyacetone phosphate (or glycerone phosphate) from glycolysis is used by the cytosolic enzyme glycerol-3-phosphate dehydrogenase [NAD(+)] to synthesize sn-glycerol 3-phosphate. Second, the mitochondrial outer membrane enzyme glycerol-3-phosphate acyltransferase esterifies an acyl-group to the sn-1 position of sn-glycerol 3-phosphate to form 1-acyl-sn-glycerol 3-phosphate (lysophosphatidic acid or LPA). The next three steps are localized to the endoplasmic reticulum membrane. The enzyme 1-acyl-sn-glycerol-3-phosphate acyltransferase converts LPA into phosphatidic acid (1,2-diacyl-sn-glycerol 3-phosphate) by esterifying an acyl-group to the sn-2 position of the glycerol backbone. Next, magnesium-dependent phosphatidate phosphatase catalyzes the conversion of phosphatidic acid into diacylglycerol. Last, the enzyme diacylglycerol O-acyltransferase synthesizes triacylglycerol from diacylglycerol and a fatty acyl-CoA.

## Proteins
Glycerol-3-phosphate acyltransferase 1, mitochondrial (GPAM, Q9HCL2); Glycerol-3-phosphate dehydrogenase [NAD(+)], cytoplasmic (GPD1, P21695); 1-acyl-sn-glycerol-3-phosphate acyltransferase alpha (AGPAT1, Q99943); Diacylglycerol O-acyltransferase 1 (DGAT1, O75907); Phosphatidate phosphatase LPIN1 (LPIN1, Q14693)

## Metabolites
Coenzyme A; DG(21:0/17:0/0:0); Dihydroxyacetone phosphate; Glycerol 3-phosphate; Heneicosanoyl-CoA; Heptadecanoyl-CoA; Hydrogen Ion; LPA(21:0/0:0); NAD; NADH; PA(21:0/17:0); Phosphate; TG(21:0/17:0/13:0); Tridecanoyl-CoA; Water

## Reactions
1. NADH + Dihydroxyacetone phosphate + Hydrogen Ion => NAD + Glycerol 3-phosphate; catalyst: Glycerol-3-phosphate dehydrogenase [NAD(+)], cytoplasmic (GPD1)
2. Heneicosanoyl-CoA + Glycerol 3-phosphate => Coenzyme A + LPA(21:0/0:0); catalyst: Glycerol-3-phosphate acyltransferase 1, mitochondrial (GPAM)
3. Heptadecanoyl-CoA + LPA(21:0/0:0) => Coenzyme A + PA(21:0/17:0); catalyst: 1-acyl-sn-glycerol-3-phosphate acyltransferase alpha (AGPAT1)
4. PA(21:0/17:0) + Water => DG(21:0/17:0/0:0) + Phosphate; catalyst: Phosphatidate phosphatase LPIN1 (LPIN1)
5. DG(21:0/17:0/0:0) + Tridecanoyl-CoA => Coenzyme A + TG(21:0/17:0/13:0); catalyst: Diacylglycerol O-acyltransferase 1 (DGAT1)

## Linked pathways
Glycolysis via Dihydroxyacetone phosphate

## References
PMID 18238778, PMID 21873652, PMID 16214399, PMID 8944226, PMID 24549054, PMID 7772607, PMID 14702039, PMID 17974005

Pathway: De Novo Triacylglycerol Biosynthesis TG(21:0/17:0/13:0) (SMP0026317, PW027192)